One subsystem of Path2Models BMID000000142159, a genome-scale metabolic model of Listeria monocytogenes SLCC2479: 2 reactions and 2 genes.
The model assigns no subsystems; reactions are grouped by the KEGG pathway of their KEGG reaction, so a group may be only a fragment of its pathway. Arrows are two-way because the pipeline did not curate directions.

1. R07771, EC 2.7.7.63
   AMP + a [lipoyl-carrier protein] N6-lipoyl-L-lysine <-> lipoyl-AMP(1-) + apoprotein  (intracellular)
   Genes: LMOSLCC2479_0772 or LMOSLCC2479_0943

2. ATP:lipoate adenylyltransferase, EC 2.7.7.63
   H(+) + lipoate + ATP <-> diphosphate(3-) + lipoyl-AMP(1-)  (intracellular)
   Genes: LMOSLCC2479_0772 or LMOSLCC2479_0943

Subsystem: Lipoic acid metabolism